Pyruvate metabolism in an organism or community that the file does not name
Subsystem of ModelinRefCondition_dgdg160_c (bgoli/cbmpy-dev), a genome-scale metabolic model of an organism or community that the file does not name. It holds 5 reactions.
The model file names no subsystems; reactions are grouped by the subsystem or pathway that their identifiers have in BiGG, VMH, KEGG or MetaCyc, so a group may be only a fragment of its pathway.

- NAD+ + Reduced glutathione + D-Lactaldehyde <-> H+ + NADH + (R)-S-Lactoylglutathione in the cytosol. D-Lactaldehyde_NAD+ oxidoreductase (glutathione-formylating), no gene assigned.
- NAD+ + D-Lactate <-> H+ + NADH + Pyruvate in the cytosol. D-lactate dehydrogenase (EC 1.1.1.28), no gene assigned.
- ATP + Acetate <-> ADP + Acetyl phosphate in the cytosol. acetate kinase (EC 2.7.2.1, 2.7.2.15), no gene assigned.
- Acetyl-CoA + Phosphate <-> CoA + Acetyl phosphate in the cytosol. phosphotransacetylase (EC 2.3.1.8), no gene assigned.
- ATP + CoA + Acetate -> Diphosphate + Acetyl-CoA + AMP in the cytosol. acetyl-CoA synthetase (EC 6.2.1.1), no gene assigned.